Chlorocyclohexane and chlorobenzene degradation in Sulfolobus islandicus (strain M.14.25 / Kamchatka #1)
Subsystem of Path2Models BMID000000141535, a genome-scale metabolic model of Sulfolobus islandicus (strain M.14.25 / Kamchatka #1). It holds 7 reactions and 3 genes.
The model assigns no subsystems; reactions are grouped by the KEGG pathway of their KEGG reaction, so a group may be only a fragment of its pathway. Arrows are two-way because the pipeline did not curate directions.

1. 4-carboxymethylenebut-2-en-4-olide lactonohydrolase (MNXR60298_i), EC 3.1.1.45
   H2O + trans-dienelactone ⇌ H(+) + maleylacetate  (intracellular)
   Genes: M1425_RS02315 [M1425_0472] or MetaCyc_GI7C_483_MONOMER

2. 4-Carboxymethylenebut-2-en-4-olide lactonohydrolase (MNXR10798_i), EC 3.1.1.45
   H2O + 4-carboxylatomethylenebut-2-en-4-olide ⇌ H(+) + maleylacetate  (intracellular)
   Genes: M1425_RS02315 [M1425_0472] or MetaCyc_GI7C_483_MONOMER

3. 4-carboxymethylenebut-2-en-4-olide lactonohydrolase (MNXR60296_i), EC 3.1.1.45
   H2O + 2,5-dichloro-trans-dienelactone ⇌ H(+) + 2,5-dichloro-4-oxohex-2-enedioate(2-)  (intracellular)
   Genes: M1425_RS02315 [M1425_0472]

4. R05511 (MNXR16163_i), EC 3.1.1.45
   H2O + cis-2-chloro-4-carboxylatomethylenebut-2-en-1,4-olide ⇌ H(+) + 2-chloromaleylacetate  (intracellular)
   Genes: M1425_RS02315 [M1425_0472]

5. Protoanemonin lactonohydrolase (MNXR41907_i), EC 3.1.1.45
   H2O + protoanemonin ⇌ H(+) + cis-Acetylacrylate  (intracellular)
   Genes: M1425_RS02315 [M1425_0472]

6. 2,3,5-trichlorodienelactone lactonohydrolase (MNXR61046_i), EC 3.1.1.45
   H2O + 2,3,5-Trichlorodienelactone ⇌ H(+) + 2,3,5-trichloromaleylacetic acid  (intracellular)
   Genes: M1425_RS02315 [M1425_0472]

7. Chloroacetic acid halidohydrolase (MNXR9912_i), EC 3.8.1.10, 3.8.1.2, 3.8.1.3, 3.8.1.9
   H(+) + glycolate + Cl(-) ⇌ chloroacetate + H2O  (intracellular)
   Genes: MetaCyc_GI7C_1099_MONOMER